Lactobacillus_delbrueckii_subsp__bulgaricus_ATCC_11842_SEED_model (Waschina/gapseqEval): Vitamin B6 metabolism
Organism: Lactobacillus delbrueckii
7 reactions and 5 genes.
The model file names no subsystems; reactions are grouped by the subsystem or pathway that their identifiers have in BiGG, VMH, KEGG or MetaCyc, so a group may be only a fragment of its pathway.

1. D-erythrose 4-phosphate:NAD+ oxidoreductase, EC 1.2.1.72
   H2O + NAD + D-Erythrose4-phosphate -> NADH + 2 H+ + 4-Phosphoerythronate  (cytosol_0)
   Genes: fig|390333.7.peg.582

2. ATP:pyridoxal 5'-phosphotransferase, EC 2.7.1.35
   ATP + Pyridoxal <-> ADP + Pyridoxal phosphate + H+  (cytosol_0)
   Genes: fig|390333.7.peg.37 or fig|390333.7.peg.1573

3. O-Phospho-4-hydroxy-L-threonine phospho-lyase (adding water), EC 4.2.3.1
   H2O + 4-(Phosphonooxy)-threonine -> Phosphate + 4-Hydroxy-L-threonine  (cytosol_0)
   Genes: fig|390333.7.peg.1574

4. ATP pyridoxine 5 phosphotransferase, EC 2.7.1.-, 2.7.1.35
   ATP + Pyridoxol <-> ADP + H+ + Pyridoxine phosphate  (cytosol_0)
   Genes: fig|390333.7.peg.37 or fig|390333.7.peg.1573

5. ATP:pyridoxal 5'-phosphotransferase, EC 2.7.1.35
   ATP + PM <-> ADP + H+ + Pyridoxamine phosphate  (cytosol_0)
   Genes: fig|390333.7.peg.37 or fig|390333.7.peg.1573

6. O-Phospho-4-hydroxy-L-threonine:2-oxoglutarate aminotransferase, EC 2.6.1.52
   2-Oxoglutarate + 4-(Phosphonooxy)-threonine <-> L-Glutamate + 2-Oxo-3-hydroxy-4-phosphobutanoate  (cytosol_0)
   Genes: fig|390333.7.peg.937

7. Pyridoxal 5 phosphate synthase
   L-Glutamine + Glyceraldehyde3-phosphate + D-Ribulose5-phosphate -> H+ + Phosphate + Pyridoxal phosphate + L-Glutamate + 3 H2O  (cytosol_0)
   Genes: unknown gene

Genes: fig|390333.7.peg.582, fig|390333.7.peg.37, fig|390333.7.peg.1573, fig|390333.7.peg.1574, fig|390333.7.peg.937